De Novo Triacylglycerol Biosynthesis TG(i-21:0/i-19:0/i-16:0) (SMP0041455, PW042359)

Organism: Homo sapiens
Category: Metabolic

Description
A triglyceride (TG, triacylglycerol, TAG, or triacylglyceride) is an ester derived from glycerol and three fatty acids. Triglycerides are the main constituents of body fat in humans and other animals, as well as vegetable fat. They are also present in the blood to enable the bidirectional transference of adipose fat and blood glucose from the liver, and are a major component of human skin oils. (Wikipedia) De novo biosynthesis of triglycerides is also known as the phosphatidic acid pathway, and it is mainly associated with the liver and adipose tissue. All membrane-localized enzymes are coloured dark green in the image. First, dihydroxyacetone phosphate (or glycerone phosphate) from glycolysis is used by the cytosolic enzyme glycerol-3-phosphate dehydrogenase [NAD(+)] to synthesize sn-glycerol 3-phosphate. Second, the mitochondrial outer membrane enzyme glycerol-3-phosphate acyltransferase esterifies an acyl-group to the sn-1 position of sn-glycerol 3-phosphate to form 1-acyl-sn-glycerol 3-phosphate (lysophosphatidic acid or LPA). The next three steps are localized to the endoplasmic reticulum membrane. The enzyme 1-acyl-sn-glycerol-3-phosphate acyltransferase converts LPA into phosphatidic acid (1,2-diacyl-sn-glycerol 3-phosphate) by esterifying an acyl-group to the sn-2 position of the glycerol backbone. Next, magnesium-dependent phosphatidate phosphatase catalyzes the conversion of phosphatidic acid into diacylglycerol. Last, the enzyme diacylglycerol O-acyltransferase synthesizes triacylglycerol from diacylglycerol and a fatty acyl-CoA.

Reactions and transport
1. NADH + Dihydroxyacetone phosphate + Hydrogen Ion => NAD + Glycerol 3-phosphate; catalyst: Glycerol-3-phosphate dehydrogenase [NAD(+)], cytoplasmic (GPD1)
2. Isoheneicosanoyl-CoA + Glycerol 3-phosphate => Coenzyme A + LPA(i-21:0/0:0); catalyst: Glycerol-3-phosphate acyltransferase 1, mitochondrial (GPAM)
3. LPA(i-21:0/0:0) + Isononadecanoyl-CoA => Coenzyme A + PA(i-21:0/i-19:0); catalyst: 1-acyl-sn-glycerol-3-phosphate acyltransferase alpha (AGPAT1)
4. Water + PA(i-21:0/i-19:0) => DG(i-21:0/i-19:0/0:0) + Phosphate; catalyst: Phosphatidate phosphatase LPIN1 (LPIN1)
5. DG(i-21:0/i-19:0/0:0) + Isohexadecanoyl-CoA => Coenzyme A + TG(i-21:0/i-19:0/i-16:0); catalyst: Diacylglycerol O-acyltransferase 1 (DGAT1)

Linked pathways
Glycolysis via Dihydroxyacetone phosphate

Proteins
Glycerol-3-phosphate acyltransferase 1, mitochondrial (GPAM, Q9HCL2); Glycerol-3-phosphate dehydrogenase [NAD(+)], cytoplasmic (GPD1, P21695); 1-acyl-sn-glycerol-3-phosphate acyltransferase alpha (AGPAT1, Q99943); Diacylglycerol O-acyltransferase 1 (DGAT1, O75907); Phosphatidate phosphatase LPIN1 (LPIN1, Q14693)

Metabolites
Coenzyme A; DG(i-21:0/i-19:0/0:0); Dihydroxyacetone phosphate; Glycerol 3-phosphate; Hydrogen Ion; Isoheneicosanoyl-CoA; Isohexadecanoyl-CoA; Isononadecanoyl-CoA; LPA(i-21:0/0:0); NAD; NADH; PA(i-21:0/i-19:0); Phosphate; TG(i-21:0/i-19:0/i-16:0); Water

References
PMID 18238778, PMID 21873652, PMID 16214399, PMID 8944226, PMID 24549054, PMID 7772607, PMID 14702039, PMID 17974005